One subsystem of NP_bin_67_pep (JianfengLiu1/Biohydrogen_GEMs_iMeta), a genome-scale metabolic model of an organism or community that the file does not name: 5 reactions and 2 genes.
The model file names no subsystems; reactions are grouped by the subsystem or pathway that their identifiers have in BiGG, VMH, KEGG or MetaCyc, so a group may be only a fragment of its pathway.

- H2O + Xylan (4 backbone units, 1 glcur side chain) ⇌ D-Glucuronate + Xylotetraose in the cytosol. Alpha-glucuronidase, de-branching xylan, no gene assigned. MetaNetX MNXR100232.
- 3 H2O + Xylotetraose ⇌ 4 D-Xylose in the cytosol. Exo-xylosidase, encoded by NP_bin_67_GM001057. MetaNetX MNXR105258.
- 2 H2O + Xylotriose ⇌ 3 D-Xylose in the cytosol. Exo-xylosidase, encoded by NP_bin_67_GM001057. MetaNetX MNXR105259.
- H2O + Xylobiose ⇌ 2 D-Xylose in the cytosol. Exo-xylosidase, encoded by NP_bin_67_GM001057. MetaNetX MNXR105260.
- H2O + Xylan (8 backbone units, 2 glcur side chain) → 2 Xylan (4 backbone units, 1 glcur side chain) in the extracellular space. Xylanase (endo-acting) (extracellular), encoded by NP_bin_67_GM001360. MetaNetX MNXR105269.

Genes: NP_bin_67_GM001057, NP_bin_67_GM001360

Subsystem: Xylan Metabolism